KBase model GCF_000092925.1, a genome-scale metabolic model of Ancylobacter novellus DSM 506: subsystems with one or two reactions
The model file names no subsystems; reactions are grouped by the subsystem or pathway that their identifiers have in BiGG, VMH, KEGG or MetaCyc, so a group may be only a fragment of its pathway.

- H2O + Isochorismate → Pyruvate + 2,3-Dihydroxy-2,3-dihydrobenzoate in the cytosol. Isochorismate pyruvate-hydrolase (EC 3.3.2.1), encoded by SNOV_RS12160 and SNOV_RS14590 and SNOV_RS15535.
Subsystem: Biosynthesis of siderophore group nonribosomal peptides

- H2O + ATP + GTP + Sulfate ⇌ Phosphate + PPi + GDP + H+ + APS in the cytosol. Sulfate adenyltransferase, encoded by SNOV_RS16295 and SNOV_RS16300.
- H2S2O3 + O-Acetyl-L-serine + trdrd → Acetate + H+ + Sulfite + L-Cysteine + trdox in the cytosol. O3-acetyl-L-serine:thiosulfate 2-amino-2-carboxyethyltransferase (reducing, L-cysteine-forming) (EC 2.5.1.47, 2.5.1.49), encoded by SNOV_RS21050 and SNOV_RS10015 and SNOV_RS06995 and SNOV_RS01515.
Subsystem: Cysteine Metabolism

- Glycerol-3-phosphate + Ubiquinone-8 → Glycerone-phosphate + Ubiquinol-8 in the cytosol. sn-glycerol 3-phosphate:ubiquinone-8 oxidoreductase (EC 1.1.5.3, 1.1.99.5), encoded by SNOV_RS02555.
- Glycerol-3-phosphate + 2-Demethylmenaquinone 8 → Glycerone-phosphate + 2-Demethylmenaquinol 8 in the cytosol. anaerobic glycerol-3-phosphate dehydrogenase (EC 1.1.5.3, 1.1.99.5), encoded by SNOV_RS02555.
Subsystem: glycerol-3-phosphate to cytochrome bo oxidase electron transfer

- D-Arabinose5-phosphate ⇌ D-Ribulose5-phosphate in the cytosol. D-arabinose-5-phosphate aldose-ketose-isomerase (EC 5.3.1.13), encoded by SNOV_RS09355.
Subsystem: superpathway of (Kdo)2-lipid A biosynthesis

- H2O + PPi → 2 Phosphate + H+ in the cytosol. diphosphate phosphohydrolase (EC 3.6.1.1), encoded by SNOV_RS14105.
Subsystem: (aminomethyl)phosphonate degradation

- ATP + Acetate ⇌ ADP + Acetylphosphate in the cytosol. ATP:acetate phosphotransferase (EC 2.7.2.1, 2.7.2.15), encoded by SNOV_RS11030.
- Phosphate + Acetyl-CoA ⇌ CoA + Acetylphosphate in the cytosol. acetyl-CoA:phosphate acetyltransferase (EC 2.3.1.8), encoded by SNOV_RS20960.
Subsystem: Taurine and hypotaurine metabolism

- NADH + O2 + 2 H+ + 1-Hydroxy-2-naphthoate → H2O + NAD + CO2 + 1,2-Naphthalenediol in the cytosol. 1-hydroxy-2-naphthoate,NADH:oxygen oxidoreductase (2-hydroxylating, decarboxylating) (EC 1.14.13.1, 1.14.13.135), encoded by SNOV_RS10150.
Subsystem: Polycyclic aromatic hydrocarbon degradation

- H2O [cytosol] → H2O [extracellular space]. H2Ot5, no gene assigned.
- L-Lysine [cytosol] + H+ [extracellular space] ⇌ L-Lysine [extracellular space] + H+ [cytosol]. L-lysine transport out via proton antiport reversible, encoded by SNOV_RS01610 and SNOV_RS02905 and SNOV_RS10535.
Subsystem: Transport, Vacuolar

- H2O + Inositol 1-phosphate → Phosphate + L-Inositol in the cytosol. 1D-myo-Inositol 1-phosphate phosphohydrolase (EC 3.1.3.25), encoded by SNOV_RS15205.
- H2O + Inositol 4-phosphate → Phosphate + L-Inositol in the cytosol. 1D-myo-Inositol 4-phosphate phosphohydrolase (EC 3.1.3.25), encoded by SNOV_RS15205.
Subsystem: Inositol phosphate metabolism

- S-Dihydroorotate + Menaquinone 8 → Orotate + Menaquinol 8 in the cytosol. dihydroorotic acid (menaquinone-8) (EC 1.3.3.1), encoded by SNOV_RS00335.
Subsystem: Purine and Pyrimidine Biosynthesis

- L-Glutamate + L-3-Cyanoalanine ⇌ H2O + gamma-Glutamyl-beta-cyanoalanine in the cytosol. (5-Glutamyl)-peptide:amino-acid 5-glutamyltransferase (EC 2.3.2.2), encoded by SNOV_RS08605 and SNOV_RS19600 and SNOV_RS12110 and SNOV_RS18780.
Subsystem: Cyanoamino acid metabolism

- 0.5 O2 + H+ + Precorrin 3A ⇌ Precorrin 3B in the cytosol. Precorrin 3A + Oxygen <=> Precorrin 3B, encoded by SNOV_RS12835.
Subsystem: Vitamin B12 metabolism

- H2O + Phosphonoacetaldehyde → Phosphate + H+ + Acetaldehyde in the cytosol. 2-Phosphonoacetaldehyde phosphonohydrolase (EC 3.11.1.1), encoded by SNOV_RS22140.
Subsystem: Phosphonate and phosphinate metabolism

- NADH + FMN + 2 H+ → NAD + FMNH2 in the cytosol. FMNH2:NAD+ oxidoreductase (EC 1.5.1.-, 1.5.1.29, 1.5.1.39), encoded by SNOV_RS04310.
Subsystem: Butirosin and neomycin biosynthesis

- Muconolactone ⇌ H+ + cis,cis-Muconate in the cytosol. 2,5-Dihydro-5-oxofuran-2-acetate lyase (decyclizing) (EC 5.5.1.1), encoded by SNOV_RS10495.
Subsystem: catechol degradation to beta-ketoadipate

- Glycerol-3-phosphate + strcoa → CoA + 1-octadecanoyl-sn-glycerol 3-phosphate in the cytosol. acyl-CoA:sn-glycerol-3-phosphate 1-O-acyltransferase (EC 2.3.1.15), encoded by SNOV_RS08320 and SNOV_RS07570.
Subsystem: superpathway of phospholipid biosynthesis I (bacteria)

- ATP + NH3 + Undecaprenyl-diphospho-N-acetylmuramoyl-(N-acetylglucosamine)-L-alanyl-D-glutamyl-L-lysyl-D-alanyl-D-alanine → ADP + Phosphate + H+ + Undecaprenyl-diphospho-N-acetylmuramoyl-(N-acetylglucosamine)-L-alanyl-D-glutaminyl-L-lysyl-D-alanyl-D-alanine in the cytosol. Undecaprenyl-diphospho-N-acetylmuramoyl-(N-acetylglucosamine)- (EC 6.3.1.2), encoded by SNOV_RS02305 and SNOV_RS11105.
Subsystem: Peptidoglycan Metabolism

- H2O + Benzamide → NH3 + Benzoate in the cytosol. Acylamide aminohydrolase (EC 3.5.1.4), encoded by SNOV_RS15775 and SNOV_RS16125.
- H2O + 4-Nitrophenyl phosphate → Phosphate + PNP in the cytosol. 4-Nitrophenyl phosphate phosphohydrolase (EC 3.1.3.1, 3.1.3.2, 3.1.3.41), encoded by SNOV_RS10560 and SNOV_RS10045.
Subsystem: Aminobenzoate degradation

- L-Arabinonate → H2O + 2-Dehydro-3-deoxy-L-pentonate in the cytosol. L-Arabinonate hydro-lyase (EC 4.2.1.25), encoded by SNOV_RS00605.
- 2-Dehydro-3-deoxy-L-pentonate → H2O + 2,5-Dioxopentanoate in the cytosol. 2-Dehydro-3-deoxy-L-arabinonate hydro-lyase (EC 4.2.1.141, 4.2.1.43), encoded by SNOV_RS00600.
Subsystem: Ascorbate and aldarate metabolism

- 2 H+ + 2 O2- → O2 + H2O2 in the cytosol. Superoxide:superoxide oxidoreductase (EC 1.15.1.1), encoded by SNOV_RS03340 and SNOV_RS11710.
Subsystem: superoxide radicals degradation

- H2O + GTP → Formate + H+ + 7,8-Dihydroneopterin 3'-triphosphate in the cytosol. GTP 7,8-8,9-dihydrolase (EC 3.5.4.16), encoded by SNOV_RS10090.
- 1-4-Dihydroxy-2-naphthoate + Farnesylfarnesylgeraniol → CO2 + PPi + 2-Demethylmenaquinol 8 in the cytosol. 1,4-dihydroxy-2-naphthoate octaprenyltransferase (EC 2.5.1.74), no gene assigned.
Subsystem: superpathway of chorismate metabolism

- H2O + Choline sulfate → Sulfate + H+ + Choline in the cytosol. Choline sulfate sulfohydrolase (EC 3.1.6.6), encoded by SNOV_RS02745 and SNOV_RS00695.
Subsystem: choline-O-sulfate degradation

- 2-Oxo-6-aminocaproate → H2O + H+ + delta1-Piperideine-2-carboxylate in the cytosol. 6-Amino-2-oxohexanoate cyclation, no gene assigned.
- H2O + 5-Aminopentanamide → NH3 + 5-Aminopentanoate in the cytosol. 5-Aminopentanamide amidohydrolase (EC 3.5.1.30), encoded by SNOV_RS07740.
Subsystem: Lysine degradation

- Fumarate + Menaquinol 8 ⇌ Succinate + Menaquinone 8 in the cytosol. fumarate reductase (EC 1.3.99.1), encoded by SNOV_RS16475 or (SNOV_RS16485 and SNOV_RS16480) or (SNOV_RS16475 and SNOV_RS16470).
- Fumarate + 2-Demethylmenaquinol 8 ⇌ Succinate + 2-Demethylmenaquinone 8 in the cytosol. fumarate reductase (EC 1.3.99.1), encoded by SNOV_RS16475 or (SNOV_RS16485 and SNOV_RS16480) or (SNOV_RS16475 and SNOV_RS16470).
Subsystem: Citric Acid Cycle

- NADH + O2 + 2 H+ + SALC → H2O + NAD + CO2 + Catechol in the cytosol. salicylate,NADH:oxygen oxidoreductase (1-hydroxylating, decarboxylating) (EC 1.14.13.1), encoded by SNOV_RS10150.
Subsystem: Dioxin degradation

- NADH [cytosol] + 4.5 H+ [cytosol] + Ubiquinone-8 [cytosol] ⇌ NAD [cytosol] + 3.5 H+ [extracellular space] + Ubiquinol-8 [cytosol]. NADH dehydrogenase (ubiquinone-8 & 3.5 protons) (EC 1.6.5.3), encoded by SNOV_RS09315 and SNOV_RS09290 and SNOV_RS09260 and SNOV_RS09305 and SNOV_RS09265 and SNOV_RS09255 and SNOV_RS09320 and SNOV_RS09300 and SNOV_RS09280 and SNOV_RS09275 and SNOV_RS09270 and SNOV_RS09310 and SNOV_RS09295 and SNOV_RS09325.
Subsystem: Oxidoreduction of electron transfer metabolites

- Isopentenyldiphosphate + Farnesyldiphosphate → PPi + H+ + trans,trans,cis-Geranylgeranyl diphosphate in the cytosol. Farnesyl diphosphate:Isopentenyl diphosphate farnesyl cistransferase (EC 2.5.1.-), encoded by SNOV_RS09180.
Subsystem: rubber biosynthesis

- H2O + FAD + H+ + D-Alanine ⇌ NH3 + Pyruvate + FADH2 in the cytosol. D-Amino acid dehydrogenase (EC 1.4.99.1), encoded by SNOV_RS08300 and SNOV_RS02505 and SNOV_RS00810 and SNOV_RS10240.
Subsystem: Alanine and Aspartate Metabolism

- Phosphoenolpyruvate + Glycerone ⇌ Pyruvate + Glycerone-phosphate in the cytosol. Phosphoenolpyruvate:glycerone phosphotransferase (EC 2.7.1.121), encoded by SNOV_RS20450 or SNOV_RS20450 or SNOV_RS20445 or SNOV_RS20455 or SNOV_RS20470.
Subsystem: glycerol degradation V

- NAD + 6-Phospho-D-gluconate ⇌ NADH + CO2 + D-Ribulose5-phosphate in the cytosol. rxn11040 (EC 1.1.1.343, 1.1.1.44), encoded by SNOV_RS19185.
Subsystem: heterolactic fermentation

- ADP [cytosol] + Phosphate [cytosol] + 4 H+ [extracellular space] ⇌ H2O [cytosol] + ATP [cytosol] + 3 H+ [cytosol]. F(1)-ATPase (EC 3.6.3.14, 7.1.2.2), encoded by SNOV_RS17285 and SNOV_RS17300 and SNOV_RS17295 and SNOV_RS22010 and SNOV_RS17290 and SNOV_RS17305.
Subsystem: ATP biosynthesis

- L-Alanine + H+ + Pimeloyl-CoA → CoA + CO2 + 8-Amino-7-oxononanoate in the cytosol. 6-Carboxyhexanoyl-CoA:L-alanine C-carboxyhexanoyltransferase (decarboxylating) (EC 2.3.1.47), encoded by SNOV_RS08800.
- S-Adenosyl-L-methionine + 8-Amino-7-oxononanoate ⇌ 7-8-Diaminononanoate + S-Adenosyl-4-methylthio-2-oxobutanoate in the cytosol. S-Adenosyl-L-methionine:8-amino-7-oxononanoate aminotransferase (EC 2.6.1.62), encoded by SNOV_RS07835.
Subsystem: Biotin metabolism

- S-Adenosyl-L-methionine + UroporphyrinogenIII ⇌ S-Adenosyl-homocysteine + H+ + Precorrin 1 in the cytosol. S-adenosyl-L-methionine:uroporphyrinogen-III C-methyltransferase (EC 2.1.1.107), encoded by SNOV_RS22165.
- S-Adenosyl-L-methionine + Precorrin 1 ⇌ S-Adenosyl-homocysteine + Precorrin 2 in the cytosol. S-adenosyl-L-methionine:precorrin-1 C-methyltransferase (EC 2.1.1.107), encoded by SNOV_RS22165.
Subsystem: adenosylcobalamin biosynthesis II (aerobic)

- NADH + H+ + Ubiquinone-8 → NAD + Ubiquinol-8 in the cytosol. dihydronicotinamide adenine dinucleotide-coenzyme Q reductase (EC 1.6.5.2, 1.6.5.3, 1.6.5.9), encoded by SNOV_RS02790 and SNOV_RS17810.
- Succinate + Ubiquinone-8 ⇌ Fumarate + Ubiquinol-8 in the cytosol. fumarate reductase complex (i.e. FRD, involved in anaerobic respiration, repressed in aerobic respiration) (EC 1.3.5.1, 1.3.99.1), encoded by SNOV_RS16475 or (SNOV_RS16480 and SNOV_RS16485) or (SNOV_RS16475 and SNOV_RS16470).
Subsystem: aerobic respiration I (cytochrome c)

- NAD + (R)-3-Hydroxybutanoate ⇌ NADH + H+ + Acetoacetate in the cytosol. (R)-3-Hydroxybutanoate:NAD+ oxidoreductase (EC 1.1.1.30), encoded by SNOV_RS14035 and SNOV_RS11205.
- HMG-CoA ⇌ Acetyl-CoA + Acetoacetate in the cytosol. (S)-3-hydroxy-3-methylglutaryl-CoA acetoacetate-lyase (acetyl-CoA-forming) (EC 4.1.3.4), encoded by SNOV_RS17545.
Subsystem: Synthesis and degradation of ketone bodies

- H2O + ATP + Selenide ⇌ Phosphate + AMP + 2 H+ + Selenophosphate in the cytosol. ATP:selenide, water phosphotransferase (EC 2.7.9.3), encoded by SNOV_RS17380.
Subsystem: Selenocompound metabolism

- Homocysteine + S-Methyl-L-methionine ⇌ 2 L-Methionine + H+ in the cytosol. S-methylmethionine homocysteine transmethylase (EC 2.1.1.10), encoded by SNOV_RS06835.
Subsystem: L-methionine salvage from L-homocysteine

- ATP + CoA + ocdca → PPi + AMP + H+ + strcoa in the cytosol. acyl-coenzyme A ligase (EC 6.2.1.3), encoded by SNOV_RS07890 and SNOV_RS02445 and SNOV_RS02395 and SNOV_RS22230.
- ATP + CoA + Myristic acid → PPi + AMP + H+ + Myristoyl-CoA in the cytosol. acyl-coenzyme A ligase (EC 6.2.1.3), encoded by SNOV_RS07890 and SNOV_RS02445 and SNOV_RS02395 and SNOV_RS22230.
Subsystem: long-chain fatty acid activation

- NAD + 3-Hydroxyisobutyrate ⇌ NADH + H+ + 3-Oxo-2-methylpropanoate in the cytosol. 3-Hydroxy-2-methylpropanoate:NAD+ oxidoreductase (EC 1.1.1.31), encoded by SNOV_RS02125 or (SNOV_RS20315 and SNOV_RS01995 and SNOV_RS15480).
- NAD + 2-Isopropylmalate → NADH + CO2 + 4MOP in the cytosol. 3-isopropylmalate dehydrogenase, no gene assigned.
Subsystem: Valine, leucine, and isoleucine metabolism

- Fumarate + FADH2 → FAD + Succinate + H+ in the cytosol. Succinate:(acceptor) oxidoreductase (EC 1.3.99.1), encoded by SNOV_RS16485 or SNOV_RS16480 or (SNOV_RS16475 and SNOV_RS16470).
Subsystem: Carbon fixation pathways in prokaryotes

- NAD + CoA + 2-Oxoglutarate ⇌ NADH + CO2 + Succinyl-CoA in the cytosol. 2-Oxoglutarate dehydrogenase complex (EC 1.2.1.M9, 1.2.4.2, 1.8.1.4), encoded by SNOV_RS16395 or SNOV_RS16410 or SNOV_RS16400.
Subsystem: superpathway of cytosolic glycolysis (plants), pyruvate dehydrogenase and TCA cycle

- H+ [extracellular space] + K+ [cytosol] ⇌ H+ [cytosol] + K+ [extracellular space]. potassium transport out via proton antiport (EC 2.A.37.-.-), encoded by (SNOV_RS08905 and SNOV_RS22300) or SNOV_RS08910.
Subsystem: Channel-type facilitator

- H2O + Acrylamide → NH3 + Acrylate in the cytosol. AMID5 (EC 3.5.1.4), encoded by SNOV_RS15775 and SNOV_RS16125.
Subsystem: Styrene degradation

- H+ + Tartrate → CO2 + Glycerate in the cytosol. (R,R)-tartrate carboxy-lyase (D-glycerate-forming) (EC 4.1.1.73), encoded by SNOV_RS08015 and SNOV_RS07995.
Subsystem: Carbohydrates and related molecules

- UDP-glucose + D-glucose-6-phosphate ⇌ UDP + Trehalose 6-phosphate in the cytosol. UDPglucose:D-glucose-6-phosphate 1-alpha-D-glucosyltransferase (EC 2.4.1.15), encoded by SNOV_RS11685.
Subsystem: trehalose biosynthesis I

- AMP + Triphosphate ⇌ ADP + PPi in the cytosol. adenylate kinase (Inorganic triphosphate), encoded by SNOV_RS07340.
Subsystem: Nucleotide Metabolism

- S-Dihydroorotate + Ubiquinone-8 → Orotate + Ubiquinol-8 in the cytosol. (S)-dihydroorotate:quinone oxidoreductase (EC 1.3.3.1, 1.3.5.2), encoded by SNOV_RS00335.
Subsystem: superpathway of histidine, purine, and pyrimidine biosynthesis

- K+ [extracellular space] ⇌ K+ [cytosol]. Potassium uptake (EC 1.A.1.-.-), encoded by SNOV_RS02210 and SNOV_RS16365.
Subsystem: Transport, Outer Membrane Porin

- NADP + H+ + Reducedferredoxin ⇌ NADPH + Oxidizedferredoxin in the cytosol. Ferredoxin:NADP+ oxidoreductase (EC 1.18.1.2), encoded by SNOV_RS21820.
Subsystem: Respiration

- Pyruvate + H+ ⇌ CO2 + Acetaldehyde in the cytosol. pyruvate carboxy-lyase (acetaldehyde-forming) (EC 4.1.1.1), encoded by SNOV_RS19200.
Subsystem: pyruvate fermentation to ethanol II

- S-Adenosyl-L-methionine + trans-Aconitate ⇌ S-Adenosyl-homocysteine + (E)-3-(Methoxycarbonyl)pent-2-enedioate in the cytosol. S-adenosyl-L-methionine:(E)-prop-1-ene-1,2,3-tricarboxylate 2'-O-methyltransferase (EC 2.1.1.144), encoded by SNOV_RS05140.
Subsystem: Alternate Carbon

- NADP + D-glucose-6-phosphate ⇌ NADPH + H+ + 6-phospho-D-glucono-1-5-lactone in the cytosol. D-glucose-6-phosphate:NADP+ 1-oxidoreductase (EC 1.1.1.363, 1.1.1.49), encoded by SNOV_RS19180 and SNOV_RS16875.
Subsystem: pentose phosphate pathway (oxidative branch) I

- ATP + CoA + octadecenoate → PPi + AMP + Octadecenoyl-CoA in the cytosol. fatty-acid--CoA ligase (octadecenoate), encoded by SNOV_RS07890 and SNOV_RS02445 and SNOV_RS02395 and SNOV_RS22230.
Subsystem: Fatty acid activation

- 3 H+ + kdo2-lipid a + ADP-L-glycero-D-manno-heptose → ADP + heptosyl-kdo2-lipidA in the cytosol. heptosyltransferase I (LPS core synthesis) (EC 2.4.-.-), no gene assigned.
- ADP-L-glycero-D-manno-heptose + heptosyl-kdo2-lipidA → ADP + heptosyl-heptosyl-kdo2-lipidA in the cytosol. heptosyltransferase II (LPS core synthesis) (EC 2.-.-.-), no gene assigned.
Subsystem: Lipid A-core biosynthesis (E. coli K-12)

- Pyruvate + L-Aspartate4-semialdehyde → 2 H2O + H+ + Dihydrodipicolinate in the cytosol. L-Aspartate-4-semialdehyde hydro-lyase (adding pyruvate and cyclizing) (EC 4.2.1.52), no gene assigned.
Subsystem: L-lysine biosynthesis I

- NAD + CoA + 4MOP → NADH + CO2 + Isovaleryl-CoA in the cytosol. 4-methyl-2-oxopentanoate:NAD+ oxidoreductase (CoA-mehtylpropanoylating) (EC 1.2.1.25), no gene assigned.
Subsystem: L-leucine degradation I

- Isopentenyldiphosphate + all-trans-Hexaprenyl diphosphate → PPi + H+ + all-trans-Heptaprenyl diphosphate in the cytosol. trans-hexaprenyltranstransferase (EC 2.5.1.-, 2.5.1.30), no gene assigned.
Subsystem: Teichoic acid biosynthesis

- 12 NADPH + Acetyl-CoA + 17 H+ + 6 Malonyl-CoA → 5 H2O + 12 NADP + 7 CoA + 6 CO2 + Myristic acid in the cytosol. b-ketoacyl synthetase (n-C14:0), no gene assigned.
Subsystem: Lipids

- NAD + CoA + 3MOP → NADH + CO2 + 2-Methylbutyryl-CoA in the cytosol. (S)-3-methyl-2-oxopentanoate:NAD+ 2-oxidoreductase (CoA-methylbutanoylating) (EC 1.2.1.-, 1.2.1.25), no gene assigned.
Subsystem: L-isoleucine degradation I

- 15 NADPH + Acetyl-CoA + 22 H+ + 8 Malonyl-CoA → 7 H2O + 15 NADP + 9 CoA + 8 CO2 + octadecenoate in the cytosol. b-ketoacyl synthetase (n-C18:1), no gene assigned.
Subsystem: Fatty acid synthesis

- NADPH + NH3 + 2 H+ + tetrahydrodipicolinate → NADP + meso-2,6-Diaminopimelate in the cytosol. diaminopimelate dehydrogenase, no gene assigned.
Subsystem: Threonine and Lysine Metabolism